Lachnospiraceae_bacterium_JC7_SEED_model (LuisSoares/MMinte): Naphthalene degradation
Organism: Lachnospiraceae bacterium JC7
8 reactions and 8 genes.
The model file names no subsystems; reactions are grouped by the subsystem or pathway that their identifiers have in BiGG, VMH, KEGG or MetaCyc, so a group may be only a fragment of its pathway.

1. rxn04723 (rxn04723_c0), EC 1.2.1.-
   H2O + NAD + 3-Methylsalicylaldehyde ⇌ NADH + 2 H+ + 3-Methylsalicylate  (cytosol_0)
   Genes: fig|1165092.3.peg.1655 or RefSeq.1165092.3.ALYD01000016.CDS.25801.26883.rev

2. rxn04712 (rxn04712_c0), EC 4.1.99.-
   Fumarate + 2-Methylnaphthalene → Naphthyl-2-methyl-succinic acid  (cytosol_0)
   Genes: fig|1165092.3.peg.436

3. 2 naphthylmethanol NAD oxidoreductase (rxn04736_c0), EC 1.1.1.1
   NAD + (2-Naphthyl)methanol ⇌ NADH + H+ + 2-Naphthaldehyde  (cytosol_0)
   Genes: fig|1165092.3.peg.1449 or fig|1165092.3.peg.2373 or fig|1165092.3.peg.2818 or fig|1165092.3.peg.1717 or fig|1165092.3.peg.2440

4. rxn04737 (rxn04737_c0), EC 1.2.1.-
   H2O + NAD + 2-Naphthaldehyde ⇌ NADH + 2 H+ + 2-Naphthoic acid  (cytosol_0)
   Genes: fig|1165092.3.peg.1655 or RefSeq.1165092.3.ALYD01000016.CDS.25801.26883.rev

5. salicylaldehyde:NAD+ oxidoreductase (rxn02107_c0), EC 1.2.1.-, 1.2.1.65
   H2O + NAD + Salicylaldehyde ⇌ NADH + 2 H+ + SALC  (cytosol_0)
   Genes: fig|1165092.3.peg.1655 or RefSeq.1165092.3.ALYD01000016.CDS.25801.26883.rev

6. 1 hydroxymethylnaphthalene NAD oxidoreductase (rxn04726_c0), EC 1.1.1.1
   NAD + 1-Naphthalenemethanol ⇌ NADH + H+ + 1-Naphthaldehyde  (cytosol_0)
   Genes: fig|1165092.3.peg.1449 or fig|1165092.3.peg.2373 or fig|1165092.3.peg.2818 or fig|1165092.3.peg.1717 or fig|1165092.3.peg.2440

7. rxn04727 (rxn04727_c0), EC 1.2.1.-
   H2O + NAD + 1-Naphthaldehyde ⇌ NADH + 2 H+ + 1-Naphthoic acid  (cytosol_0)
   Genes: fig|1165092.3.peg.1655 or RefSeq.1165092.3.ALYD01000016.CDS.25801.26883.rev

8. rxn04744 (rxn04744_c0), EC 1.2.1.-
   H2O + NAD + 4-Hydroxymethylsalicylaldehyde ⇌ NADH + 2 H+ + 4-Hydroxymethylsalicylate  (cytosol_0)
   Genes: fig|1165092.3.peg.1655 or RefSeq.1165092.3.ALYD01000016.CDS.25801.26883.rev

Genes: fig|1165092.3.peg.1655, RefSeq.1165092.3.ALYD01000016.CDS.25801.26883.rev, fig|1165092.3.peg.436, fig|1165092.3.peg.1449, fig|1165092.3.peg.2373, fig|1165092.3.peg.2818, fig|1165092.3.peg.1717, fig|1165092.3.peg.2440